One subsystem of AGORA2 Enterobacter cloacae EcWSU1, a genome-scale metabolic model of Enterobacter cloacae EcWSU1, version 2.01: 13 reactions and 19 genes.

1. 2-Hydroxybutyrate:NAD+ Oxidoreductase, EC 1.1.1.27
   2-Hydroxybutyrate + NAD+ <-> 2-Oxobutanoate + H+ + NADH  (cytosol)
   Genes: g.23417.CDS.836

2. 2-Oxobutanoate formate lyase, EC 2.3.1.54
   2-Oxobutanoate + CoA -> Formate + Propanoyl-CoA  (cytosol)
   Genes: (g.23417.CDS.1485 or g.23417.CDS.3062 or g.23417.CDS.3520 or g.23417.CDS.1356) or g.23417.CDS.3062

3. 2-Methylcitrate Synthase, EC 2.3.3.5
   H2O + Oxaloacetate + Propanoyl-CoA -> 2-methylcitrate(3-) + CoA + H+  (cytosol)
   Genes: g.23417.CDS.174

4. Phosphate acetyltransferase, EC 2.3.1.8
   phosphate + Propanoyl-CoA -> CoA + Propanoyl phosphate  (cytosol)
   Genes: g.23417.CDS.3285

5. Propionate kinase, EC 2.7.2.1
   ADP + Propanoyl phosphate <-> ATP + Propionate  (cytosol)
   Genes: (g.23417.CDS.3433 or g.23417.CDS.3179) or g.23417.CDS.3433 or g.23417.CDS.3433

6. Acetate Coenzyme A Ligase (ADP-Forming), EC 6.2.1.13
   ATP + CoA + Propionate -> ADP + phosphate + Propanoyl-CoA  (cytosol)
   Genes: g.23417.CDS.340 and unknown gene

7. S 2 Methyl 3 oxopropanoyl CoA pyruvate carboxyltransferase
   (S)-methylmalonyl-CoA(5-) + Pyruvate <-> Oxaloacetate + Propanoyl-CoA  (cytosol)
   Genes: g.23417.CDS.389

8. Malonyl CoA pyruvate carboxytransferase
   Malonyl-CoA + Pyruvate <-> Acetyl-CoA + Oxaloacetate  (cytosol)
   Genes: g.23417.CDS.389

9. 3-Hydroxypropionate Dehydrogenase, EC 1.1.1.59
   3-hydroxypropionate + NAD+ <-> H+ + 3-oxopropanoate + NADH  (cytosol)
   Genes: g.23417.CDS.1726

10. 3-Oxopropanoate:NADP+ oxidoreductase (decarboxylating, CoA-acetylating)
   CoA + 3-oxopropanoate + NADP+ <-> H+ + Malonyl-CoA + NADPH  (cytosol)
   Genes: g.23417.CDS.4402 or g.23417.CDS.3086 or g.23417.CDS.1966

11. Acetoacetyl Coenzyme A:Acetate Coa-Transferase, EC 6.2.1.16
   Acetoacetate + ATP + CoA -> Acetoacetyl-CoA + AMP + Diphosphate  (cytosol)
   Genes: unknown gene and (g.23417.CDS.2924 or g.23417.CDS.937)

12. 2-Methylisocitrate Dehydratase, EC 4.2.1.99
   (Z)-but-2-ene-1,2,3-tricarboxylate + H2O <-> (2S,3R)-3-hydroxybutane-1,2,3-tricarboxylate  (cytosol)
   Genes: g.23417.CDS.2357

13. methylmalonyl-CoA epimerase, EC 5.1.99.1
   (R)-methylmalonyl-CoA(5-) <-> (S)-methylmalonyl-CoA(5-)  (cytosol)
   Genes: g.23417.CDS.1186

Subsystem: Propanoate metabolism